# Cardiolipin Biosynthesis CL(18:1(11Z)/18:1(11Z)/18:1(11Z)/18:2(9Z,12Z)) (SMP0078739, PW079755)

Organism: Bos taurus
Category: Metabolic
Propagated by homology from PW029418

## Summary
Cardiolipin (CL) is an important component of the inner mitochondrial membrane where it constitutes about 20% of the total lipid composition. It is essential for the optimal function of numerous enzymes that are involved in mitochondrial energy metabolism. (Wikipedia) Cardiolipin biosynthesis occurs mainly in the mitochondria, but there also exists an alternative synthesis route for CDP-diacylglycerol that takes place in the endoplasmic reticulum. This second route may supplement this pathway. All membrane-localized enzymes are coloured dark green in the image. First, dihydroxyacetone phosphate (or glycerone phosphate) from glycolysis is used by the cytosolic enzyme glycerol-3-phosphate dehydrogenase [NAD(+)] to synthesize sn-glycerol 3-phosphate. Second, the mitochondrial outer membrane enzyme glycerol-3-phosphate acyltransferase esterifies an acyl-group to the sn-1 position of sn-glycerol 3-phosphate to form 1-acyl-sn-glycerol 3-phosphate (lysophosphatidic acid or LPA). Third, the enzyme 1-acyl-sn-glycerol-3-phosphate acyltransferase converts LPA into phosphatidic acid (PA or 1,2-diacyl-sn-glycerol 3-phosphate) by esterifying an acyl-group to the sn-2 position of the glycerol backbone. PA is then transferred to the inner mitochondrial membrane to continue cardiolipin synthesis. Fourth, magnesium-dependent phosphatidate cytidylyltransferase catalyzes the conversion of PA into CDP-diacylglycerol. Fifth, CDP-diacylglycerol--glycerol-3-phosphate 3-phosphatidyltransferase synthesizes phosphatidylglycerophosphate (PGP). Sixth, phosphatidylglycerophosphatase and protein-tyrosine phosphatase dephosphorylates PGP to form phosphatidylglycerol (PG). Last, cardiolipin synthase catalyzes the synthesis of cardiolipin by transferring a phosphatidyl group from a second CDP-diacylglycerol to PG. It requires a divalent metal cation cofactor.

## Steps
1. NADH + Dihydroxyacetone phosphate + Hydrogen Ion => NAD + Glycerol 3-phosphate; enzyme: Glycerol-3-phosphate dehydrogenase [NAD(+)], cytoplasmic (GPD1)
2. Glycerol 3-phosphate + cis-Vaccenoyl-CoA => Coenzyme A + LPA(18:1(11Z)/0:0); enzyme: Dihydroxyacetone phosphate acyltransferase (GNPAT)
3. LPA(18:1(11Z)/0:0) + cis-Vaccenoyl-CoA => Coenzyme A + PA(18:1(11Z)/18:1(11Z)); enzyme: 1-acyl-sn-glycerol-3-phosphate acyltransferase delta (AGPAT4)
4. Transport: PA(18:1(11Z)/18:1(11Z)) [Mitochondrial Outer Membrane] => PA(18:1(11Z)/18:1(11Z)) [Mitochondrial Inner Membrane]
5. Cytidine triphosphate + PA(18:1(11Z)/18:1(11Z)) => Pyrophosphate + CDP-DG(18:1(11Z)/18:1(11Z)); enzyme: Phosphatidate cytidylyltransferase 2 (CDS2); EC 2.7.7.41
6. CDP-DG(18:1(11Z)/18:1(11Z)) + Glycerol 3-phosphate => Cytidine monophosphate + PGP(18:1(11Z)/18:1(11Z)); enzyme: CDP-diacylglycerol--glycerol-3-phosphate 3-phosphatidyltransferase, mitochondrial (PGS1); EC 2.7.8.5
7. Water + PGP(18:1(11Z)/18:1(11Z)) => Phosphate + PG(18:1(11Z)/18:1(11Z)); enzyme: Protein tyrosine phosphatase, mitochondrial 1 (PTPMT1)
8. CDP-DG(18:1(11Z)/18:2(9Z,12Z)) + PG(18:1(11Z)/18:1(11Z)) => Cytidine monophosphate + CL(18:1(11Z)/18:1(11Z)/18:1(11Z)/18:2(9Z,12Z)); enzyme: CRLS1 protein (CRLS1)

## Linked pathways
Glycolysis via Dihydroxyacetone phosphate

## Proteins
Glycerol-3-phosphate dehydrogenase [NAD(+)], cytoplasmic (GPD1, Q5EA88); Phosphatidate cytidylyltransferase 2 (CDS2, A0JNC1); Dihydroxyacetone phosphate acyltransferase (GNPAT, A4IF87); CDP-diacylglycerol--glycerol-3-phosphate 3-phosphatidyltransferase, mitochondrial (PGS1, Q2KJ28); CRLS1 protein (CRLS1, A5PJS7); Protein tyrosine phosphatase, mitochondrial 1 (PTPMT1, Q2NKZ7); 1-acyl-sn-glycerol-3-phosphate acyltransferase delta (AGPAT4, Q5E9R2)

## Metabolites
CDP-DG(18:1(11Z)/18:1(11Z)); CDP-DG(18:1(11Z)/18:2(9Z,12Z)); CL(18:1(11Z)/18:1(11Z)/18:1(11Z)/18:2(9Z,12Z)); Coenzyme A; Cytidine monophosphate; Cytidine triphosphate; Dihydroxyacetone phosphate; Glycerol 3-phosphate; Hydrogen Ion; LPA(18:1(11Z)/0:0); NAD; NADH; PA(18:1(11Z)/18:1(11Z)); PG(18:1(11Z)/18:1(11Z)); PGP(18:1(11Z)/18:1(11Z)); Phosphate; Pyrophosphate; Water; cis-Vaccenoyl-CoA

## References
PMID 22409430